GCA_029023865.1 (dienerlab/2026_strain_course): chitin derivatives degradation
Organism: an organism or community that the file does not name
5 reactions and 3 genes.

1. ATP:D-glucosamine 6-phosphotransferase (rxn01439_c0), EC 2.7.1.1, 2.7.1.2
   ATP + GLUM -> H+ + ADP + D-Glucosamine phosphate  (cytosol)
   Genes: CP118969_1_2260

2. D-glucosamine-6-phosphate aminohydrolase (ketol isomerizing) (rxn00552_c0), EC 3.5.99.6
   H2O + D-Glucosamine phosphate -> NH3 + D-fructose-6-phosphate  (cytosol)
   Genes: CP118969_1_853

3. D-glucosamine-6-phosphate aminohydrolase (ketol isomerizing) (rxn15061_c0), EC 3.5.99.6
   H2O + D-Glucosamine phosphate -> NH3 + 6-O-phosphonato-beta-D-fructofuranose  (cytosol)
   Genes: CP118969_1_853

4. N-Acetyl-D-glucosamine-6-phosphate amidohydrolase (rxn01484_c0), EC 3.5.1.25
   H2O + N-Acetyl-D-glucosamine 6-phosphate -> Acetate + D-Glucosamine phosphate  (cytosol)
   Genes: CP118969_1_1426

5. N-Acetyl-D-galactosamine 6-phosphate amidohydrolase (rxn03504_c0), EC 3.5.1.25
   H2O + N-Acetyl-D-galactosamine 6-phosphate <-> Acetate + D-Galactosamine 6-phosphate  (cytosol)
   Genes: CP118969_1_1426

Genes: CP118969_1_853, CP118969_1_2260, CP118969_1_1426